Valine, leucine and isoleucine biosynthesis in an organism or community that the file does not name
Subsystem of bin1_SPAdes_re-assembly_contigs.fa_assembly.RAST.mdl (vicru93/Community-scale-metabolic-modelling-in-AD), a genome-scale metabolic model of an organism or community that the file does not name. It holds 11 reactions and 14 genes.
The model file names no subsystems; reactions are grouped by the subsystem or pathway that their identifiers have in BiGG, VMH, KEGG or MetaCyc, so a group may be only a fragment of its pathway.

1. acetyl-CoA:3-methyl-2-oxobutanoate C-acetyltransferase (thioester-hydrolysing, carboxymethyl-forming), EC 4.1.3.12, 2.3.3.13
   H2O + Acetyl-CoA + 3-Methyl-2-oxobutanoate => CoA + H+ + 2-Isopropylmalate  (cytosol)
   Genes: bin1_SPAdes_re-assembly_contigs.fa_assembly.RAST.CDS.9_mRNA and bin1_SPAdes_re-assembly_contigs.fa_assembly.RAST.CDS.1508_mRNA and bin1_SPAdes_re-assembly_contigs.fa_assembly.RAST.CDS.9 and bin1_SPAdes_re-assembly_contigs.fa_assembly.RAST.CDS.1508

2. 2-Isopropylmalate hydro-lyase, EC 4.2.1.33
   2-Isopropylmalate <=> H2O + 2-Isopropylmaleate  (cytosol)
   Genes: bin1_SPAdes_re-assembly_contigs.fa_assembly.RAST.CDS.508 and bin1_SPAdes_re-assembly_contigs.fa_assembly.RAST.CDS.508_mRNA

3. 3-Isopropylmalate hydro-lyase, EC 4.2.1.33
   3-Isopropylmalate <=> H2O + 2-Isopropylmaleate  (cytosol)
   Genes: bin1_SPAdes_re-assembly_contigs.fa_assembly.RAST.CDS.508 and bin1_SPAdes_re-assembly_contigs.fa_assembly.RAST.CDS.508_mRNA

4. (R)-2,3-Dihydroxy-3-methylpentanoate:NADP+ oxidoreductase (isomerizing), EC 1.1.1.86
   NADP + 2,3-Dihydroxy-3-methylvalerate <=> NADPH + H+ + (R)-3-Hydroxy-3-methyl-2-oxopentanoate  (cytosol)
   Genes: bin1_SPAdes_re-assembly_contigs.fa_assembly.RAST.CDS.488 or (bin1_SPAdes_re-assembly_contigs.fa_assembly.RAST.CDS.488 and bin1_SPAdes_re-assembly_contigs.fa_assembly.RAST.CDS.488_mRNA)

5. (S)-2-Aceto-2-hydroxybutanoate:NADP+ oxidoreductase (isomerizing), EC 1.1.1.86, 5.4.99.3
   2-Aceto-2-hydroxybutanoate <=> (R)-3-Hydroxy-3-methyl-2-oxopentanoate  (cytosol)
   Genes: bin1_SPAdes_re-assembly_contigs.fa_assembly.RAST.CDS.488 or (bin1_SPAdes_re-assembly_contigs.fa_assembly.RAST.CDS.488 and bin1_SPAdes_re-assembly_contigs.fa_assembly.RAST.CDS.488_mRNA)

6. (R)-2,3-Dihydroxy-3-methylbutanoate:NADP+ oxidoreductase (isomerizing), EC 1.1.1.86
   NADP + 2,3-Dihydroxy-isovalerate <=> NADPH + H+ + 2-Oxo-3-hydroxyisovalerate  (cytosol)
   Genes: bin1_SPAdes_re-assembly_contigs.fa_assembly.RAST.CDS.488 or (bin1_SPAdes_re-assembly_contigs.fa_assembly.RAST.CDS.488 and bin1_SPAdes_re-assembly_contigs.fa_assembly.RAST.CDS.488_mRNA)

7. pyruvate:2-oxobutanoate acetaldehydetransferase (decarboxylating), EC 2.2.1.6
   Pyruvate + H+ + 2-Oxobutyrate => CO2 + 2-Aceto-2-hydroxybutanoate  (cytosol)
   Genes: bin1_SPAdes_re-assembly_contigs.fa_assembly.RAST.CDS.822_mRNA and bin1_SPAdes_re-assembly_contigs.fa_assembly.RAST.CDS.821 and bin1_SPAdes_re-assembly_contigs.fa_assembly.RAST.CDS.821_mRNA and bin1_SPAdes_re-assembly_contigs.fa_assembly.RAST.CDS.892_mRNA and bin1_SPAdes_re-assembly_contigs.fa_assembly.RAST.CDS.822 and bin1_SPAdes_re-assembly_contigs.fa_assembly.RAST.CDS.892

8. pyruvate:pyruvate acetaldehydetransferase (decarboxylating), EC 4.1.3.18, 2.2.1.6
   2 Pyruvate + H+ => CO2 + (2S)-2-hydroxy-2-methyl-3-oxobutanoate  (cytosol)
   Genes: bin1_SPAdes_re-assembly_contigs.fa_assembly.RAST.CDS.822_mRNA and bin1_SPAdes_re-assembly_contigs.fa_assembly.RAST.CDS.821 and bin1_SPAdes_re-assembly_contigs.fa_assembly.RAST.CDS.821_mRNA and bin1_SPAdes_re-assembly_contigs.fa_assembly.RAST.CDS.892_mRNA and bin1_SPAdes_re-assembly_contigs.fa_assembly.RAST.CDS.822 and bin1_SPAdes_re-assembly_contigs.fa_assembly.RAST.CDS.892

9. 3-Isopropylmalate:NAD+ oxidoreductase, EC 1.1.1.85
   NAD + 3-Isopropylmalate => NADH + H+ + 2-isopropyl-3-oxosuccinate  (cytosol)

10. 2-Oxo-4-methyl-3-carboxypentanoate decarboxylation
   H+ + 2-isopropyl-3-oxosuccinate => CO2 + 4MOP  (cytosol)

11. (R)-2,3-Dihydroxy-3-methylpentanoate hydro-lyase, EC 4.2.1.9
   2,3-Dihydroxy-3-methylvalerate => H2O + 3MOP  (cytosol)

Genes: bin1_SPAdes_re-assembly_contigs.fa_assembly.RAST.CDS.9_mRNA, bin1_SPAdes_re-assembly_contigs.fa_assembly.RAST.CDS.1508_mRNA, bin1_SPAdes_re-assembly_contigs.fa_assembly.RAST.CDS.9, bin1_SPAdes_re-assembly_contigs.fa_assembly.RAST.CDS.1508, bin1_SPAdes_re-assembly_contigs.fa_assembly.RAST.CDS.488, bin1_SPAdes_re-assembly_contigs.fa_assembly.RAST.CDS.488_mRNA, bin1_SPAdes_re-assembly_contigs.fa_assembly.RAST.CDS.508, bin1_SPAdes_re-assembly_contigs.fa_assembly.RAST.CDS.508_mRNA, bin1_SPAdes_re-assembly_contigs.fa_assembly.RAST.CDS.822_mRNA, bin1_SPAdes_re-assembly_contigs.fa_assembly.RAST.CDS.821, bin1_SPAdes_re-assembly_contigs.fa_assembly.RAST.CDS.821_mRNA, bin1_SPAdes_re-assembly_contigs.fa_assembly.RAST.CDS.892_mRNA, bin1_SPAdes_re-assembly_contigs.fa_assembly.RAST.CDS.822, bin1_SPAdes_re-assembly_contigs.fa_assembly.RAST.CDS.892